bin.1.permissive (franciscozorrilla/metaGEM): Transport, Outer Membrane
Organism: an organism or community that the file does not name
3 reactions.
The model file names no subsystems; reactions are grouped by the subsystem or pathway that their identifiers have in BiGG, VMH, KEGG or MetaCyc, so a group may be only a fragment of its pathway.

1. 1,4-alpha-D-glucan transport via diffusion (extracellular to periplasm) irreversible, EC 2.4.1.161
   1,4-alpha-D-glucan [extracellular space] → 1,4-alpha-D-glucan [periplasm]

2. Fatty acid (dodecanoate) transport via facilitated irreversible diffusion (extracellular to periplasm)
   Dodecanoate (n-C12:0) [extracellular space] → Dodecanoate (n-C12:0) [periplasm]

3. Salmochelin S4 Fe III transport via ton system extracellular
   H+ [periplasm] + Salmochelin-S4-Fe-III [extracellular space] → H+ [cytosol] + Salmochelin-S4-Fe-III [periplasm]